Cardiolipin Biosynthesis CL(a-15:0/16:0/19:0/i-21:0) (SMP0234963)

Organism: Homo sapiens
Category: Metabolite Pathway / Metabolic

Reactions among these elements
1. Dihydroxyacetone phosphate + NADH => Glycerol 3-phosphate + NAD; catalysed by Glycerol-3-phosphate dehydrogenase [NAD(+)], cytoplasmic (GPD1)

Proteins
Glycerol-3-phosphate dehydrogenase [NAD(+)], cytoplasmic (GPD1, P21695); 1-Acyl-sn-glycerol-3-phosphate acyltransferase epsilon (AGPAT5, Q9NUQ2); Phosphatidate cytidylyltransferase 2 (CDS2, O95674); CDP-diacylglycerol--glycerol-3-phosphate 3-phosphatidyltransferase, mitochondrial (PGS1, Q32NB8); Phosphatidylglycerophosphatase and protein-tyrosine phosphatase 1 (PTPMT1, Q8WUK0); Cardiolipin synthase (CRLS1, Q9UJA2); Glycerol-3-phosphate acyltransferase

Genes in the diagram
GPAM

Metabolites
Anteisopentadecanoyl-CoA; Coenzyme A; Cytidine monophosphate; Cytidine triphosphate; Dihydroxyacetone phosphate; Glycerol 3-phosphate; Hydrogen Ion; NAD; NADH; PG(16:0/16:0); Phosphate; Pyrophosphate; Water

Description
Cardiolipin (CL) is an important component of the inner mitochondrial membrane where it constitutes about 20% of the total lipid composition. It is essential for the optimal function of numerous enzymes that are involved in mitochondrial energy metabolism (Wikipedia). Cardiolipin biosynthesis occurs mainly in the mitochondria, but there also exists an alternative synthesis route for CDP-diacylglycerol that takes place in the endoplasmic reticulum. This second route may supplement this pathway. All membrane-localized enzymes are coloured dark green in the image. First, dihydroxyacetone phosphate (or glycerone phosphate) from glycolysis is used by the cytosolic enzyme glycerol-3-phosphate dehydrogenase [NAD(+)] to synthesize sn-glycerol 3-phosphate. Second, the mitochondrial outer membrane enzyme glycerol-3-phosphate acyltransferase esterifies an acyl-group to the sn-1 position of sn-glycerol 3-phosphate to form 1-acyl-sn-glycerol 3-phosphate (lysophosphatidic acid or LPA). Third, the enzyme 1-acyl-sn-glycerol-3-phosphate acyltransferase converts LPA into phosphatidic acid (PA or 1,2-diacyl-sn-glycerol 3-phosphate) by esterifying an acyl-group to the sn-2 position of the glycerol backbone. PA is then transferred to the inner mitochondrial membrane to continue cardiolipin synthesis. Fourth, magnesium-dependent phosphatidate cytidylyltransferase catalyzes the conversion of PA into CDP-diacylglycerol. Fifth, CDP-diacylglycerol--glycerol-3-phosphate 3-phosphatidyltransferase synthesizes phosphatidylglycerophosphate (PGP). Sixth, phosphatidylglycerophosphatase and protein-tyrosine phosphatase dephosphorylates PGP to form phosphatidylglycerol (PG). Last, cardiolipin synthase catalyzes the synthesis of cardiolipin by transferring a phosphatidyl group from a second CDP-diacylglycerol to PG. It requires a divalent metal cation cofactor.

References
PMID 16678169, PMID 21173190, PMID 22409430, PMID 18238778, PMID 24549054, PMID 7772607, PMID 14702039, PMID 17974005